Organism: Campylobacter jejuni subsp. jejuni ICDCCJ07004
Category: Metabolite Pathway / Metabolic
Propagated by homology from SMP0002110

Description
Sedoheptulose bisphospate bypass pathway demonstrates a series of reaction that form D-Erythrose 4-phosphate for pentose phosphate pathway and glycerone phosphate for glycolysis and pyruvate dehydrogenase pathway. D-Sedoheptulose 7-phosphate is obtained from pentose phosphate pathway, which later converted to sedoheptulose 1,7-bisphosphate via 6-phosphofructokinase-1. Fructose-bisphosphate aldolase class 2 catalyzes sedoheptulose 1,7-bisphosphate to form D-Erythrose 4-phosphate and pyruvate dehydrogenase.

Pathway: Sedoheptulose Bisphosphate Bypass (SMP0646013)